A KEGG organism pathway
Organism: Acidovorax radicis (Prokaryotes > Bacteria > Betaproteobacteria > Acidovorax) (part 1 of 3)
Genes are placed on KEGG's reference pathway by orthology. The organism may not use every step.

Reaction sequence 1:
Step 1: Pyruvate <=> (S)-2-Acetolactate. (S)-2-Acetolactate + CO2 <=> 2 Pyruvate (R00226, EC 2.2.1.6). Catalysed by acetolactate synthase I/II/III large subunit: KI609_05330, KI609_06885, KI609_14100; acetolactate synthase I/III small subunit: ilvN (KI609_14095).
Step 2: (S)-2-Acetolactate <=> 3-Hydroxy-3-methyl-2-oxobutanoic acid (R05071, EC 1.1.1.86). Catalysed by ketol-acid reductoisomerase: ilvC (KI609_14090).
Step 3: 3-Hydroxy-3-methyl-2-oxobutanoic acid <=> (R)-2,3-Dihydroxy-3-methylbutanoate. (R)-2,3-Dihydroxy-3-methylbutanoate + NADP+ <=> 3-Hydroxy-3-methyl-2-oxobutanoic acid + NADPH + H+ (R04440, EC 1.1.1.86). Catalysed by ketol-acid reductoisomerase: ilvC.
* Alternative to steps 2-3: (S)-2-Acetolactate => (R)-2,3-Dihydroxy-3-methylbutanoate. (R)-2,3-Dihydroxy-3-methylbutanoate + NADP+ <=> (S)-2-Acetolactate + NADPH + H+ (R04439, EC 1.1.1.86). Catalysed by ketol-acid reductoisomerase: ilvC.
Step 4: (R)-2,3-Dihydroxy-3-methylbutanoate <=> 3-Methyl-2-oxobutanoic acid. (R)-2,3-Dihydroxy-3-methylbutanoate <=> 3-Methyl-2-oxobutanoic acid + H2O (R04441, EC 4.2.1.9). Catalysed by dihydroxy-acid dehydratase: ilvD (KI609_15095), ilvD (KI609_15100).
Step 5: 3-Methyl-2-oxobutanoic acid <=> L-Valine. L-Valine + 2-Oxoglutarate <=> 3-Methyl-2-oxobutanoic acid + L-Glutamate (R01214, EC 2.6.1.42). Catalysed by branched-chain amino acid aminotransferase: KI609_01425.
Step 6: New starting compound: 2-Oxobutanoate <=> (S)-2-Aceto-2-hydroxybutanoate. Pyruvate + 2-Oxobutanoate <=> (S)-2-Aceto-2-hydroxybutanoate + CO2 (R08648, EC 2.2.1.6). Catalysed by acetolactate synthase I/II/III large subunit: KI609_05330, KI609_06885, KI609_14100; acetolactate synthase I/III small subunit: ilvN.
Step 7: (S)-2-Aceto-2-hydroxybutanoate <=> (R)-3-Hydroxy-3-methyl-2-oxopentanoate (R05069, EC 1.1.1.86). Catalysed by ketol-acid reductoisomerase: ilvC.
Step 8: (R)-3-Hydroxy-3-methyl-2-oxopentanoate <=> (R)-2,3-Dihydroxy-3-methylpentanoate. (R)-2,3-Dihydroxy-3-methylpentanoate + NADP+ <=> (R)-3-Hydroxy-3-methyl-2-oxopentanoate + NADPH + H+ (R05068, EC 1.1.1.86). Catalysed by ketol-acid reductoisomerase: ilvC.
Step 9: (R)-2,3-Dihydroxy-3-methylpentanoate <=> (S)-3-Methyl-2-oxopentanoic acid. (R)-2,3-Dihydroxy-3-methylpentanoate <=> (S)-3-Methyl-2-oxopentanoic acid + H2O (R05070, EC 4.2.1.9). Catalysed by dihydroxy-acid dehydratase: ilvD.
Step 10: (S)-3-Methyl-2-oxopentanoic acid <=> L-Isoleucine. L-Isoleucine + 2-Oxoglutarate <=> (S)-3-Methyl-2-oxopentanoic acid + L-Glutamate (R02199, EC 2.6.1.42). Catalysed by branched-chain amino acid aminotransferase: KI609_01425.

Reaction sequence 2:
Step 1: 5-Phospho-alpha-D-ribose 1-diphosphate <=> 1-(5-Phospho-D-ribosyl)-ATP. 1-(5-Phospho-D-ribosyl)-ATP + Diphosphate <=> ATP + 5-Phospho-alpha-D-ribose 1-diphosphate (R01071, EC 2.4.2.17). Catalysed by ATP phosphoribosyltransferase: KI609_18535; ATP phosphoribosyltransferase regulatory subunit: KI609_08485.
Step 2: 1-(5-Phospho-D-ribosyl)-ATP <=> Phosphoribosyl-AMP. 1-(5-Phospho-D-ribosyl)-ATP + H2O <=> Phosphoribosyl-AMP + Diphosphate (R04035, EC 3.6.1.31). Catalysed by phosphoribosyl-ATP pyrophosphohydrolase: KI609_18445.
Step 3: Phosphoribosyl-AMP <=> 5-(5-Phospho-D-ribosylaminoformimino)-1-(5-phosphoribosyl)-imidazole-4-carboxamide. Phosphoribosyl-AMP + H2O <=> 5-(5-Phospho-D-ribosylaminoformimino)-1-(5-phosphoribosyl)-imidazole-4-carboxamide (R04037, EC 3.5.4.19). Catalysed by phosphoribosyl-AMP cyclohydrolase: hisI (KI609_18450).
Step 4: 5-(5-Phospho-D-ribosylaminoformimino)-1-(5-phosphoribosyl)-imidazole-4-carboxamide <=> N-(5'-Phospho-D-1'-ribulosylformimino)-5-amino-1-(5''-phospho-D-ribosyl)-4-imidazolecarboxamide (R04640, EC 5.3.1.16). Catalysed by phosphoribosylformimino-5-aminoimidazole carboxamide ribotide isomerase: hisA (KI609_18485).
Step 5: N-(5'-Phospho-D-1'-ribulosylformimino)-5-amino-1-(5''-phospho-D-ribosyl)-4-imidazolecarboxamide <=> D-erythro-1-(Imidazol-4-yl)glycerol 3-phosphate. N-(5'-Phospho-D-1'-ribulosylformimino)-5-amino-1-(5''-phospho-D-ribosyl)-4-imidazolecarboxamide + L-Glutamine <=> D-erythro-1-(Imidazol-4-yl)glycerol 3-phosphate + 1-(5'-Phosphoribosyl)-5-amino-4-imidazolecarboxamide + L-Glutamate (R04558, EC 4.3.2.10). Catalysed by imidazole glycerol-phosphate synthase subunit HisF: hisF (KI609_18455); imidazole glycerol-phosphate synthase subunit HisH: hisH (KI609_18490).
Step 6: D-erythro-1-(Imidazol-4-yl)glycerol 3-phosphate <=> 3-(Imidazol-4-yl)-2-oxopropyl phosphate. D-erythro-1-(Imidazol-4-yl)glycerol 3-phosphate <=> 3-(Imidazol-4-yl)-2-oxopropyl phosphate + H2O (R03457, EC 4.2.1.19). Catalysed by imidazoleglycerol-phosphate dehydratase: hisB (KI609_18495).
Step 7: 3-(Imidazol-4-yl)-2-oxopropyl phosphate <=> L-Histidinol phosphate. L-Histidinol phosphate + 2-Oxoglutarate <=> 3-(Imidazol-4-yl)-2-oxopropyl phosphate + L-Glutamate (R03243, EC 2.6.1.9). Catalysed by histidinol-phosphate aminotransferase: KI609_14855, KI609_18500.
Step 8: L-Histidinol phosphate <=> L-Histidinol. L-Histidinol phosphate + H2O <=> L-Histidinol + Orthophosphate (R03013, EC 3.1.3.15). Catalysed by histidinol-phosphatase: KI609_17305.
Step 9: L-Histidinol <=> L-Histidinal. L-Histidinol + NAD+ <=> L-Histidinal + NADH + H+ (R03012, EC 1.1.1.23). Catalysed by histidinol dehydrogenase: hisD (KI609_18530).
Step 10: L-Histidinal <=> L-Histidine. L-Histidinal + H2O + NAD+ <=> L-Histidine + NADH + H+ (R01163, EC 1.1.1.23). Catalysed by histidinol dehydrogenase: hisD.

Reaction sequence 3:
Step 1: GTP <=> 2,5-Diamino-6-(5-phospho-D-ribosylamino)pyrimidin-4(3H)-one. GTP + 4 H2O <=> Formate + 2,5-Diamino-6-(5-phospho-D-ribosylamino)pyrimidin-4(3H)-one + 2 Orthophosphate (R00425, EC 3.5.4.25). Catalysed by 3,4-dihydroxy 2-butanone 4-phosphate synthase / GTP cyclohydrolase II: ribB (KI609_15930).
Step 2: 2,5-Diamino-6-(5-phospho-D-ribosylamino)pyrimidin-4(3H)-one <=> 5-Amino-6-(5'-phosphoribosylamino)uracil. 2,5-Diamino-6-(5-phospho-D-ribosylamino)pyrimidin-4(3H)-one + H2O <=> 5-Amino-6-(5'-phosphoribosylamino)uracil + Ammonia (R03459, EC 3.5.4.26). Catalysed by diaminohydroxyphosphoribosylaminopyrimidine deaminase / 5-amino-6-(5-phosphoribosylamino)uracil reductase: ribD (KI609_07605).
Step 3: 5-Amino-6-(5'-phosphoribosylamino)uracil <=> 5-Amino-6-(5'-phospho-D-ribitylamino)uracil. 5-Amino-6-(5'-phospho-D-ribitylamino)uracil + NADP+ <=> 5-Amino-6-(5'-phosphoribosylamino)uracil + NADPH + H+ (R03458, EC 1.1.1.193). Catalysed by diaminohydroxyphosphoribosylaminopyrimidine deaminase / 5-amino-6-(5-phosphoribosylamino)uracil reductase: ribD.
Step 4: 5-Amino-6-(5'-phospho-D-ribitylamino)uracil <=> 5-Amino-6-(1-D-ribitylamino)uracil. 5-Amino-6-(5'-phospho-D-ribitylamino)uracil + H2O <=> 5-Amino-6-(1-D-ribitylamino)uracil + Orthophosphate (R07280, EC 3.1.3.104). Catalysed by FMN hydrolase / 5-amino-6-(5-phospho-D-ribitylamino)uracil phosphatase: KI609_15320.
Step 5: New starting compound: D-Ribulose 5-phosphate <=> L-3,4-Dihydroxybutan-2-one 4-phosphate. D-Ribulose 5-phosphate <=> L-3,4-Dihydroxybutan-2-one 4-phosphate + Formate (R07281, EC 4.1.99.12). Catalysed by 3,4-dihydroxy 2-butanone 4-phosphate synthase / GTP cyclohydrolase II: ribB.
Step 6: 5-Amino-6-(1-D-ribitylamino)uracil + L-3,4-Dihydroxybutan-2-one 4-phosphate <=> 6,7-Dimethyl-8-(D-ribityl)lumazine. 5-Amino-6-(1-D-ribitylamino)uracil + L-3,4-Dihydroxybutan-2-one 4-phosphate <=> 6,7-Dimethyl-8-(D-ribityl)lumazine + 2 H2O + Orthophosphate (R04457, EC 2.5.1.78). Catalysed by 6,7-dimethyl-8-ribityllumazine synthase: KI609_15935, KI609_17190.
Step 7: 6,7-Dimethyl-8-(D-ribityl)lumazine <=> Riboflavin. 2 6,7-Dimethyl-8-(D-ribityl)lumazine <=> Riboflavin + 5-Amino-6-(1-D-ribitylamino)uracil (R00066, EC 2.5.1.9). Catalysed by riboflavin synthase: KI609_22450.
Step 8: Riboflavin <=> FMN. ATP + Riboflavin <=> ADP + FMN (R00549, EC 2.7.1.26). Catalysed by riboflavin kinase / FMN adenylyltransferase: KI609_06185.
Step 9: FMN <=> FAD. ATP + FMN <=> Diphosphate + FAD (R00161, EC 2.7.7.2). Catalysed by riboflavin kinase / FMN adenylyltransferase: KI609_06185.

Reaction sequence 4:
Step 1: Phosphoenolpyruvate + D-Erythrose 4-phosphate <=> 2-Dehydro-3-deoxy-D-arabino-heptonate 7-phosphate. Phosphoenolpyruvate + D-Erythrose 4-phosphate + H2O <=> 2-Dehydro-3-deoxy-D-arabino-heptonate 7-phosphate + Orthophosphate (R01826, EC 2.5.1.54). Catalysed by 3-deoxy-7-phosphoheptulonate synthase: KI609_00310, KI609_04320.
Step 2: 2-Dehydro-3-deoxy-D-arabino-heptonate 7-phosphate <=> 3-Dehydroquinate. 2-Dehydro-3-deoxy-D-arabino-heptonate 7-phosphate <=> 3-Dehydroquinate + Orthophosphate (R03083, EC 4.2.3.4). Catalysed by 3-dehydroquinate synthase: aroB (KI609_18620).
Step 3: 3-Dehydroquinate <=> 3-Dehydroshikimate. 3-Dehydroquinate <=> 3-Dehydroshikimate + H2O (R03084, EC 4.2.1.10). Catalysed by 3-dehydroquinate dehydratase II: aroQ (KI609_15585).
Step 4: 3-Dehydroshikimate <=> Shikimate. Shikimate + NADP+ <=> 3-Dehydroshikimate + NADPH + H+ (R02413, EC 1.1.1.25). Catalysed by shikimate dehydrogenase: aroE (KI609_04250).
Step 5: Shikimate <=> Shikimate 3-phosphate. ATP + Shikimate <=> ADP + Shikimate 3-phosphate (R02412, EC 2.7.1.71). Catalysed by shikimate kinase: KI609_01100.
Step 6: Shikimate 3-phosphate <=> 5-O-(1-Carboxyvinyl)-3-phosphoshikimate. Phosphoenolpyruvate + Shikimate 3-phosphate <=> Orthophosphate + 5-O-(1-Carboxyvinyl)-3-phosphoshikimate (R03460, EC 2.5.1.19). Catalysed by 3-phosphoshikimate 1-carboxyvinyltransferase: KI609_10640.
Step 7: 5-O-(1-Carboxyvinyl)-3-phosphoshikimate <=> Chorismate. 5-O-(1-Carboxyvinyl)-3-phosphoshikimate <=> Chorismate + Orthophosphate (R01714, EC 4.2.3.5). Catalysed by chorismate synthase: aroC (KI609_08700).

Reaction sequence 5:
Step 1: Chorismate <=> Anthranilate. Chorismate + Ammonia <=> Anthranilate + Pyruvate + H2O (R00985, EC 4.1.3.27). Catalysed by anthranilate synthase component I: KI609_20720; anthranilate synthase component II: KI609_20710. Alternatively: Chorismate + L-Glutamine <=> Anthranilate + Pyruvate + L-Glutamate (R00986, EC 4.1.3.27). Catalysed by anthranilate synthase component I: KI609_20720; anthranilate synthase component II: KI609_20710.
Step 2: Anthranilate <=> N-(5-Phospho-D-ribosyl)anthranilate. N-(5-Phospho-D-ribosyl)anthranilate + Diphosphate <=> Anthranilate + 5-Phospho-alpha-D-ribose 1-diphosphate (R01073, EC 2.4.2.18). Catalysed by anthranilate phosphoribosyltransferase: trpD (KI609_20700).
Step 3: N-(5-Phospho-D-ribosyl)anthranilate <=> 1-(2-Carboxyphenylamino)-1-deoxy-D-ribulose 5-phosphate (R03509, EC 5.3.1.24). Catalysed by phosphoribosylanthranilate isomerase: KI609_07345.
Step 4: 1-(2-Carboxyphenylamino)-1-deoxy-D-ribulose 5-phosphate <=> Indoleglycerol phosphate. 1-(2-Carboxyphenylamino)-1-deoxy-D-ribulose 5-phosphate <=> Indoleglycerol phosphate + CO2 + H2O (R03508, EC 4.1.1.48). Catalysed by indole-3-glycerol phosphate synthase: trpC (KI609_20690).
Step 5: Indoleglycerol phosphate <=> L-Tryptophan. L-Serine + Indoleglycerol phosphate <=> L-Tryptophan + D-Glyceraldehyde 3-phosphate + H2O (R02722, EC 4.2.1.20). Catalysed by tryptophan synthase alpha chain: trpA (KI609_07335); tryptophan synthase beta chain: trpB (KI609_07340).

Reaction sequence 6:
Step 1: Acetyl-CoA + Oxaloacetate <=> Citrate. Citrate + CoA <=> Acetyl-CoA + H2O + Oxaloacetate (R00351, EC 2.3.3.1, 2.3.3.5). Catalysed by citrate synthase: KI609_16025, KI609_22400; 2-methylcitrate synthase: prpC (KI609_11580).
Step 2: Citrate <=> cis-Aconitate. Citrate <=> cis-Aconitate + H2O (R01325, EC 4.2.1.3). Catalysed by aconitate hydratase: KI609_17460; aconitate hydratase 2 / 2-methylisocitrate dehydratase: acnB (KI609_15975).
Step 3: cis-Aconitate <=> Isocitrate. Isocitrate <=> cis-Aconitate + H2O (R01900, EC 4.2.1.3). Catalysed by aconitate hydratase: KI609_17460; aconitate hydratase 2 / 2-methylisocitrate dehydratase: acnB.
Step 4: Isocitrate <=> Glyoxylate. Isocitrate <=> Succinate + Glyoxylate (R00479, EC 4.1.3.1). Catalysed by isocitrate/methylisocitrate lyase: aceA (KI609_10165).
Step 5: Acetyl-CoA + Glyoxylate <=> (S)-Malate. (S)-Malate + CoA <=> Acetyl-CoA + H2O + Glyoxylate (R00472, EC 2.3.3.9). Catalysed by malate synthase: KI609_20995.
Step 6: (S)-Malate <=> Oxaloacetate. (S)-Malate + NAD+ <=> Oxaloacetate + NADH + H+ (R00342, EC 1.1.1.37). Catalysed by malate dehydrogenase: KI609_15990.

Reaction sequence 7:
Step 1: L-Aspartate <=> 4-Phospho-L-aspartate. ATP + L-Aspartate <=> ADP + 4-Phospho-L-aspartate (R00480, EC 2.7.2.4). Catalysed by aspartate kinase: KI609_15485.
Step 2: 4-Phospho-L-aspartate <=> L-Aspartate 4-semialdehyde. L-Aspartate 4-semialdehyde + Orthophosphate + NADP+ <=> 4-Phospho-L-aspartate + NADPH + H+ (R02291, EC 1.2.1.11). Catalysed by aspartate-semialdehyde dehydrogenase: asd (KI609_07360).
Step 3: L-Aspartate 4-semialdehyde <=> L-Homoserine. L-Homoserine + NAD+ <=> L-Aspartate 4-semialdehyde + NADH + H+ (R01773, EC 1.1.1.3). Catalysed by homoserine dehydrogenase: KI609_00150, KI609_07460. Alternatively: L-Homoserine + NADP+ <=> L-Aspartate 4-semialdehyde + NADPH + H+ (R01775, EC 1.1.1.3). Catalysed by homoserine dehydrogenase: KI609_00150, KI609_07460.
Step 4: L-Homoserine <=> O-Phospho-L-homoserine. ATP + L-Homoserine <=> ADP + O-Phospho-L-homoserine (R01771, EC 2.7.1.39). Catalysed by homoserine kinase type II: KI609_06550.
Step 5: O-Phospho-L-homoserine <=> L-Threonine. O-Phospho-L-homoserine + H2O <=> L-Threonine + Orthophosphate (R01466, EC 4.2.3.1). Catalysed by threonine synthase: KI609_07465.

Reaction sequence 8:
Step 1: 3-Methyl-2-oxobutanoic acid + Acetyl-CoA <=> alpha-Isopropylmalate. alpha-Isopropylmalate + CoA <=> Acetyl-CoA + 3-Methyl-2-oxobutanoic acid + H2O (R01213, EC 2.3.3.13). Catalysed by 2-isopropylmalate synthase: leuA (KI609_00300), KI609_14080.
Step 2: alpha-Isopropylmalate <=> (2R,3S)-3-Isopropylmalate. alpha-Isopropylmalate <=> 2-Isopropylmaleate + H2O (R03968, EC 4.2.1.33). Catalysed by 3-isopropylmalate/(R)-2-methylmalate dehydratase large subunit: leuC (KI609_07380); 3-isopropylmalate/(R)-2-methylmalate dehydratase small subunit: leuD (KI609_07370). Then: (2R,3S)-3-Isopropylmalate <=> 2-Isopropylmaleate + H2O (R04001, EC 4.2.1.33). Catalysed by 3-isopropylmalate/(R)-2-methylmalate dehydratase large subunit: leuC; 3-isopropylmalate/(R)-2-methylmalate dehydratase small subunit: leuD.
Step 3: (2R,3S)-3-Isopropylmalate => 4-Methyl-2-oxopentanoate. (2R,3S)-3-Isopropylmalate + NAD+ <=> (2S)-2-Isopropyl-3-oxosuccinate + NADH + H+ (R04426, EC 1.1.1.85). Catalysed by 3-isopropylmalate dehydrogenase: leuB (KI609_07365). Then: 4-Methyl-2-oxopentanoate + CO2 <=> (2S)-2-Isopropyl-3-oxosuccinate (R01652). Non-enzymatic.

Reaction sequence 9:
Step 1: D-Glucose 1-phosphate <=> dTDP-glucose. dTTP + D-Glucose 1-phosphate <=> Diphosphate + dTDP-glucose (R02328, EC 2.7.7.24). Catalysed by glucose-1-phosphate thymidylyltransferase: rfbA (KI609_03300).
Step 2: dTDP-glucose <=> dTDP-4-oxo-6-deoxy-D-glucose. dTDP-glucose <=> dTDP-4-oxo-6-deoxy-D-glucose + H2O (R06513, EC 4.2.1.46). Catalysed by dTDP-glucose 4,6-dehydratase: rfbB (KI609_03290).
Step 3: dTDP-4-oxo-6-deoxy-D-glucose <=> dTDP-4-dehydro-beta-L-rhamnose (R06514, EC 5.1.3.13). Catalysed by dTDP-4-dehydrorhamnose 3,5-epimerase: rfbC (KI609_03305).
Step 4: dTDP-4-dehydro-beta-L-rhamnose <=> dTDP-L-rhamnose. dTDP-L-rhamnose + NADP+ <=> dTDP-4-dehydro-beta-L-rhamnose + NADPH + H+ (R02777, EC 1.1.1.133). Catalysed by dTDP-4-dehydrorhamnose reductase: rfbD (KI609_03295).

Reaction sequence 10:
Step 1: Chorismate <=> Prephenate (R01715, EC 5.4.99.5). Catalysed by chorismate mutase / prephenate dehydratase: pheA (KI609_10650).
Step 2: Prephenate <=> Phenylpyruvate. Prephenate <=> Phenylpyruvate + H2O + CO2 (R01373, EC 4.2.1.51, 4.2.1.91). Catalysed by cyclohexadienyl dehydratase: KI609_15775; chorismate mutase / prephenate dehydratase: pheA.
Step 3: Phenylpyruvate <=> L-Phenylalanine. L-Phenylalanine + 2-Oxoglutarate <=> Phenylpyruvate + L-Glutamate (R00694, EC 2.6.1.1, 2.6.1.57, 2.6.1.9). Catalysed by aspartate aminotransferase: KI609_06880; histidinol-phosphate aminotransferase: KI609_14855, KI609_18500; aromatic-amino-acid transaminase: KI609_12650.

Reaction sequence 11:
Step 1: L-Serine <=> O-Acetyl-L-serine. L-Serine + Acetyl-CoA <=> O-Acetyl-L-serine + CoA (R00586, EC 2.3.1.30). Catalysed by serine O-acetyltransferase: cysE (KI609_16465).
Step 2: O-Acetyl-L-serine + Hydrogen sulfide <=> L-Cysteine. O-Acetyl-L-serine + Hydrogen sulfide <=> L-Cysteine + Acetate (R00897, EC 2.5.1.47). Catalysed by cysteine synthase: cysK (KI609_03735).

Reaction sequence 12 (genes listed for only part of it):
Step 1: L-Glutamate <=> L-Glutamyl-tRNA(Glu). tRNA(Glu) + L-Glutamate + ATP <=> L-Glutamyl-tRNA(Glu) + Diphosphate + AMP (R05578, EC 6.1.1.17). Catalysed by glutamyl-tRNA synthetase: KI609_10395.
Step 2: L-Glutamyl-tRNA(Glu) <=> (S)-4-Amino-5-oxopentanoate. L-Glutamyl-tRNA(Glu) + NADPH + H+ <=> (S)-4-Amino-5-oxopentanoate + tRNA(Glu) + NADP+ (R04109, EC 1.2.1.70). Catalysed by glutamyl-tRNA reductase: hemA (KI609_18230).
Step 3: (S)-4-Amino-5-oxopentanoate <=> 5-Aminolevulinate. 5-Aminolevulinate <=> (S)-4-Amino-5-oxopentanoate (R02272, EC 5.4.3.8). Catalysed by glutamate-1-semialdehyde 2,1-aminomutase: hemL (KI609_04560).
Step 4: 5-Aminolevulinate <=> Porphobilinogen. 2 5-Aminolevulinate <=> Porphobilinogen + 2 H2O (R00036, EC 4.2.1.24). Catalysed by porphobilinogen synthase: hemB (KI609_01690).
Step 5: Porphobilinogen <=> Hydroxymethylbilane. 4 Porphobilinogen + H2O <=> Hydroxymethylbilane + 4 Ammonia (R00084, EC 2.5.1.61). Catalysed by hydroxymethylbilane synthase: hemC (KI609_17030).
Step 6: Hydroxymethylbilane <=> Uroporphyrinogen III. Reaction R03165. No gene is listed for this step.
Step 7: Uroporphyrinogen III <=> Coproporphyrinogen III. Uroporphyrinogen III <=> Coproporphyrinogen III + 4 CO2 (R03197, EC 4.1.1.37). Catalysed by uroporphyrinogen decarboxylase: hemE (KI609_20215).
Step 8: Coproporphyrinogen III <=> Protoporphyrinogen IX. Coproporphyrinogen III + Oxygen <=> Protoporphyrinogen IX + 2 CO2 + 2 H2O (R03220, EC 1.3.3.3). Catalysed by coproporphyrinogen III oxidase: hemF (KI609_11475). Alternatively: Coproporphyrinogen III + 2 S-Adenosyl-L-methionine <=> Protoporphyrinogen IX + 2 CO2 + 2 L-Methionine + 2 5'-Deoxyadenosine (R06895, EC 1.3.98.3). Catalysed by oxygen-independent coproporphyrinogen III oxidase: hemN (KI609_14950).
Step 9: Protoporphyrinogen IX => Protoporphyrin. Protoporphyrinogen IX + 3 Acceptor <=> Protoporphyrin + 3 Reduced acceptor (R12605, EC 1.3.99.-). Catalysed by protoporphyrinogen IX oxidase: KI609_01695.
Step 10: Protoporphyrin <=> Heme. Protoporphyrin + Fe2+ <=> Heme + 2 H+ (R00310, EC 4.98.1.1). Catalysed by protoporphyrin/coproporphyrin ferrochelatase: hemH (KI609_15365).

Reaction sequence 13 (genes listed for only part of it):
Step 1: D-Glyceraldehyde 3-phosphate + Pyruvate <=> 1-Deoxy-D-xylulose 5-phosphate. Pyruvate + D-Glyceraldehyde 3-phosphate <=> 1-Deoxy-D-xylulose 5-phosphate + CO2 (R05636, EC 2.2.1.7). Catalysed by 1-deoxy-D-xylulose-5-phosphate synthase: dxs (KI609_16970).
Step 2: 1-Deoxy-D-xylulose 5-phosphate <=> 2-C-Methyl-D-erythritol 4-phosphate. 2-C-Methyl-D-erythritol 4-phosphate + NADP+ <=> 1-Deoxy-D-xylulose 5-phosphate + NADPH + H+ (R05688, EC 1.1.1.267). Catalysed by 1-deoxy-D-xylulose-5-phosphate reductoisomerase: ispC (KI609_08785).
Step 3: 2-C-Methyl-D-erythritol 4-phosphate <=> 4-(Cytidine 5'-diphospho)-2-C-methyl-D-erythritol. 2-C-Methyl-D-erythritol 4-phosphate + CTP <=> 4-(Cytidine 5'-diphospho)-2-C-methyl-D-erythritol + Diphosphate (R05633, EC 2.7.7.60). Catalysed by 2-C-methyl-D-erythritol 4-phosphate cytidylyltransferase: KI609_14680.
Step 4: 4-(Cytidine 5'-diphospho)-2-C-methyl-D-erythritol <=> 2-Phospho-4-(cytidine 5'-diphospho)-2-C-methyl-D-erythritol. 4-(Cytidine 5'-diphospho)-2-C-methyl-D-erythritol + ATP <=> 2-Phospho-4-(cytidine 5'-diphospho)-2-C-methyl-D-erythritol + ADP (R05634, EC 2.7.1.148). Catalysed by 4-diphosphocytidyl-2-C-methyl-D-erythritol kinase: ispE (KI609_17990).
Step 5: 2-Phospho-4-(cytidine 5'-diphospho)-2-C-methyl-D-erythritol <=> 2-C-Methyl-D-erythritol 2,4-cyclodiphosphate. 2-Phospho-4-(cytidine 5'-diphospho)-2-C-methyl-D-erythritol <=> 2-C-Methyl-D-erythritol 2,4-cyclodiphosphate + CMP (R05637, EC 4.6.1.12). Catalysed by 2-C-methyl-D-erythritol 2,4-cyclodiphosphate synthase: ispF (KI609_14675).
Step 6: 2-C-Methyl-D-erythritol 2,4-cyclodiphosphate <=> 1-Hydroxy-2-methyl-2-butenyl 4-diphosphate. 2-C-Methyl-D-erythritol 2,4-cyclodiphosphate + 2 Reduced ferredoxin <=> 1-Hydroxy-2-methyl-2-butenyl 4-diphosphate + H2O + 2 Oxidized ferredoxin (R08689, EC 1.17.7.1). Catalysed by (E)-4-hydroxy-3-methylbut-2-enyl-diphosphate synthase: ispG (KI609_08440). Alternatively: 1-Hydroxy-2-methyl-2-butenyl 4-diphosphate + H2O + Oxidized flavodoxin <=> 2-C-Methyl-D-erythritol 2,4-cyclodiphosphate + Reduced flavodoxin (R10859, EC 1.17.7.3). Catalysed by (E)-4-hydroxy-3-methylbut-2-enyl-diphosphate synthase: ispG.
Step 7: 1-Hydroxy-2-methyl-2-butenyl 4-diphosphate <=> Isopentenyl diphosphate. 1-Hydroxy-2-methyl-2-butenyl 4-diphosphate + 2 Reduced ferredoxin + 2 H+ <=> Isopentenyl diphosphate + 2 Oxidized ferredoxin + H2O (R05884, EC 1.17.7.4). Catalysed by 4-hydroxy-3-methylbut-2-en-1-yl diphosphate reductase: ispH (KI609_05505).
Step 8: Isopentenyl diphosphate <=> Dimethylallyl diphosphate. Reaction R01123. No gene is listed for this step.

Reaction sequence 14 (genes listed for only part of it):
Step 1: L-Aspartate <=> 4-Phospho-L-aspartate. Reaction R00480 (KI609_15485), as in step 1 of reaction sequence 7.
Step 2: 4-Phospho-L-aspartate <=> L-Aspartate 4-semialdehyde. Reaction R02291 (asd), as in step 2 of reaction sequence 7.
Step 3: L-Aspartate 4-semialdehyde <=> (2S,4S)-4-Hydroxy-2,3,4,5-tetrahydrodipicolinate. L-Aspartate 4-semialdehyde + Pyruvate <=> (2S,4S)-4-Hydroxy-2,3,4,5-tetrahydrodipicolinate + H2O (R10147, EC 4.3.3.7). Catalysed by 4-hydroxy-tetrahydrodipicolinate synthase: KI609_02500, dapA (KI609_07990).
Step 4: (2S,4S)-4-Hydroxy-2,3,4,5-tetrahydrodipicolinate <=> 2,3,4,5-Tetrahydrodipicolinate. 2,3,4,5-Tetrahydrodipicolinate + NAD+ + H2O <=> (2S,4S)-4-Hydroxy-2,3,4,5-tetrahydrodipicolinate + NADH + H+ (R04198, EC 1.17.1.8). Catalysed by 4-hydroxy-tetrahydrodipicolinate reductase: dapB (KI609_21155). Alternatively: 2,3,4,5-Tetrahydrodipicolinate + NADP+ + H2O <=> (2S,4S)-4-Hydroxy-2,3,4,5-tetrahydrodipicolinate + NADPH + H+ (R04199, EC 1.17.1.8). Catalysed by 4-hydroxy-tetrahydrodipicolinate reductase: dapB.
Step 5: 2,3,4,5-Tetrahydrodipicolinate <=> LL-2,6-Diaminoheptanedioate. Reaction R07613. No gene is listed for this step.
Step 6: LL-2,6-Diaminoheptanedioate <=> meso-2,6-Diaminoheptanedioate (R02735, EC 5.1.1.7). Catalysed by diaminopimelate epimerase: dapF (KI609_03800).
Step 7: meso-2,6-Diaminoheptanedioate <=> L-Lysine. meso-2,6-Diaminoheptanedioate <=> L-Lysine + CO2 (R00451, EC 4.1.1.20). Catalysed by diaminopimelate decarboxylase: lysA (KI609_05195).

Reaction sequence 15 (genes listed for only part of it):
Step 1: L-Glutamyl-tRNA(Glu) <=> (S)-4-Amino-5-oxopentanoate. Reaction R04109 (hemA), as in step 2 of reaction sequence 12.
Step 2: (S)-4-Amino-5-oxopentanoate <=> 5-Aminolevulinate. Reaction R02272 (hemL), as in step 3 of reaction sequence 12.
Step 3: 5-Aminolevulinate <=> Porphobilinogen. Reaction R00036 (hemB), as in step 4 of reaction sequence 12.
Step 4: Porphobilinogen <=> Hydroxymethylbilane. Reaction R00084 (hemC), as in step 5 of reaction sequence 12.
Step 5: Hydroxymethylbilane <=> Uroporphyrinogen III. Reaction R03165. No gene is listed for this step.
Step 6: Uroporphyrinogen III <=> Precorrin 2. 2 S-Adenosyl-L-methionine + Uroporphyrinogen III <=> 2 S-Adenosyl-L-homocysteine + Precorrin 2 (R03194, EC 2.1.1.107). Catalysed by uroporphyrin-III C-methyltransferase / precorrin-2 dehydrogenase / sirohydrochlorin ferrochelatase: cobA (KI609_13860); uroporphyrin-III C-methyltransferase: cobA (KI609_16345); uroporphyrin-III C-methyltransferase: KI609_17040.
Step 7: Precorrin 2 <=> Sirohydrochlorin. Precorrin 2 + NAD+ <=> Sirohydrochlorin + NADH + H+ (R03947, EC 1.3.1.76). Catalysed by uroporphyrin-III C-methyltransferase / precorrin-2 dehydrogenase / sirohydrochlorin ferrochelatase: cobA.
Step 8: Sirohydrochlorin <=> Siroheme. Siroheme + 2 H+ <=> Fe2+ + Sirohydrochlorin (R02864, EC 4.99.1.4). Catalysed by uroporphyrin-III C-methyltransferase / precorrin-2 dehydrogenase / sirohydrochlorin ferrochelatase: cobA.

Reaction sequence 16 (genes listed for only part of it):
Step 1: Chorismate <=> 4-Hydroxybenzoate. Reaction R01302. No gene is listed for this step.
Step 2: 4-Hydroxybenzoate + all-trans-Polyprenyl diphosphate <=> 4-Hydroxy-3-polyprenylbenzoate. all-trans-Polyprenyl diphosphate + 4-Hydroxybenzoate <=> 4-Hydroxy-3-polyprenylbenzoate + Diphosphate (R05000, EC 2.5.1.39). Catalysed by 4-hydroxybenzoate polyprenyltransferase: ubiA (KI609_20595).
Step 3: 4-Hydroxy-3-polyprenylbenzoate <=> 2-Polyprenylphenol. 2-Polyprenylphenol + CO2 <=> 4-Hydroxy-3-polyprenylbenzoate (R04985, EC 4.1.1.98). Catalysed by 4-hydroxy-3-polyprenylbenzoate decarboxylase: ubiD (KI609_22630); flavin prenyltransferase: KI609_22635.

This pathway is Biosynthesis of secondary metabolites - Acidovorax radicis.
KEGG pathway arad01110
Class: Pathway map
